One subsystem of AGORA2 Blautia nov ERR1022340, a genome-scale metabolic model of Blautia nov ERR1022340, version 2.01: 165 reactions and 24 genes (part 1 of 2).

1. 14-methyl-hexa-decanoyl-ACP[acyl-carrier-protein] transferase, EC 2.3.1.180
   14-methyl-hexa-decanoyl-ACP + CoA <=> acyl carrier protein + fa12coa,Anteiso-C17:0 CoA Anteisoheptadecanoyl-CoA  (cytosol)
   Genes: ERR1022340.contigs.RAST.CDS.2005 or ERR1022340.contigs.RAST.CDS.1238

2. 2-methylbutanoyl-CoA[acyl-carrier-protein] transferase, EC 2.3.1.180
   2-methylbutanoyl-CoA(4-) + acyl carrier protein <=> 2-methylbutanoyl-ACP,2-methylbutyryl-ACP + CoA  (cytosol)
   Genes: ERR1022340.contigs.RAST.CDS.2005 or ERR1022340.contigs.RAST.CDS.1238

3. 12-methyl-tetra-decanoyl-ACP[acyl-carrier-protein] transferase, EC 2.3.1.180
   12-methyl-tetra-decanoyl-ACP + CoA <=> acyl carrier protein + fa4coa,Anteiso-C15:0 CoA Anteisopentadecanoyl-CoA  (cytosol)
   Genes: ERR1022340.contigs.RAST.CDS.1238 or ERR1022340.contigs.RAST.CDS.2005

4. 2-methylpropionyl-CoA[acyl-carrier-protein] transferase, EC 2.3.1.180
   acyl carrier protein + isobutyryl-CoA(4-) <=> 2-methylpropionyl-ACP,isobutyryl-ACP + CoA  (cytosol)
   Genes: ERR1022340.contigs.RAST.CDS.2005 or ERR1022340.contigs.RAST.CDS.1238

5. 14-methyl-pentadecanoyl-ACP[acyl-carrier-protein] transferase, EC 2.3.1.180
   14-methyl-pentadecanoyl-ACP + CoA <=> acyl carrier protein + fa6coa,Iso-C16:0 CoA Isohexadecanoyl-CoA  (cytosol)
   Genes: ERR1022340.contigs.RAST.CDS.1238 or ERR1022340.contigs.RAST.CDS.2005

6. 15-methyl-hexa-decanoyl-ACP[acyl-carrier-protein] transferase, EC 2.3.1.180
   15-methyl-hexa-decanoyl-ACP + CoA <=> acyl carrier protein + fa11coa, Iso-C17:0 CoA Isoheptadecanoyl-CoA  (cytosol)
   Genes: ERR1022340.contigs.RAST.CDS.1238 or ERR1022340.contigs.RAST.CDS.2005

7. 13-methyl-tetra-decanoyl-ACP[acyl-carrier-protein] transferase, EC 2.3.1.180
   13-methyl-tetra-decanoyl-ACP + CoA <=> acyl carrier protein + fa3coa,Iso-C15:0 CoA Isopentadecanoyl-CoA  (cytosol)
   Genes: ERR1022340.contigs.RAST.CDS.2005 or ERR1022340.contigs.RAST.CDS.1238

8. 12-methyl-tridecanoyl-ACP[acyl-carrier-protein] transferase, EC 2.3.1.180
   12-methyl-tridecanoyl-ACP + CoA <=> acyl carrier protein + fa1coa,Iso-C14:0 CoA Isotetradecanoyl-CoA  (cytosol)
   Genes: ERR1022340.contigs.RAST.CDS.2005 or ERR1022340.contigs.RAST.CDS.1238

9. 3-methylbutanoyl-CoA[acyl-carrier-protein] transferase, EC 2.3.1.180
   acyl carrier protein + Isovaleryl-CoA <=> 3-methylbutanoyl-ACP,isovaleryl-ACP + CoA  (cytosol)
   Genes: ERR1022340.contigs.RAST.CDS.1238 or ERR1022340.contigs.RAST.CDS.2005

10. hexadecanoyl-ACP[acyl-carrier-protein] transferase, EC 2.3.1.180
   CoA + Palmitoyl-ACP (n-C16:0ACP) <=> acyl carrier protein + Palmitoyl-CoA (n-C16:0CoA)  (cytosol)
   Genes: ERR1022340.contigs.RAST.CDS.1238 or ERR1022340.contigs.RAST.CDS.2005

11. stearyl-ACP[acyl-carrier-protein] transferase, EC 2.3.1.180
   CoA + Octadecanoyl-ACP (n-C18:0ACP) <=> acyl carrier protein + Stearoyl-CoA (n-C18:0CoA)  (cytosol)
   Genes: ERR1022340.contigs.RAST.CDS.1238 or ERR1022340.contigs.RAST.CDS.2005

12. tetradecanoyl-ACP[acyl-carrier-protein] transferase, EC 2.3.1.180
   CoA + Myristoyl-ACP (n-C14:0ACP) <=> acyl carrier protein + Tetradecanoyl-CoA (n-C14:0CoA)  (cytosol)
   Genes: ERR1022340.contigs.RAST.CDS.2005 or ERR1022340.contigs.RAST.CDS.1238

13. myristoyl-1-acylglycerol-3-phosphate O-acyltransferase, EC 2.3.1.51
   1-tetradecanoyl-sn-glycerol 3-phosphate + Tetradecanoyl-CoA (n-C14:0CoA) => CoA + 1,2-ditetradecanoyl-sn-glycerol 3-phosphate  (cytosol)
   Genes: ERR1022340.contigs.RAST.CDS.555 or ERR1022340.contigs.RAST.CDS.754

14. CDP-diacylglycerol synthetase (n-C14:0), EC 2.7.7.41
   CTP + H+ + 1,2-ditetradecanoyl-sn-glycerol 3-phosphate => CDP-1,2-ditetradecanoylglycerol + Diphosphate  (cytosol)
   Genes: ERR1022340.contigs.RAST.CDS.1108

15. Phosphatidylglycerol synthase (n-C14:0), EC 2.7.8.5
   CDP-1,2-ditetradecanoylglycerol + Glycerol 3-phosphate => CMP + H+ + Phosphatidylglycerophosphate (ditetradecanoyl, n-C14:0)  (cytosol)
   Genes: ERR1022340.contigs.RAST.CDS.1286 or ERR1022340.contigs.RAST.CDS.2880 or ERR1022340.contigs.RAST.CDS.3000

16. phosphatidylglycerol phosphate phosphatase (n-C14:0), EC 3.1.3.27
   H2O + Phosphatidylglycerophosphate (ditetradecanoyl, n-C14:0) => Phosphatidylglycerol (ditetradecanoyl, n-C14:0) + phosphate  (cytosol)
   Genes: ERR1022340.contigs.RAST.CDS.1203

17. myristoyl-cardiolipin synthase, EC 2.7.8.-
   2 Phosphatidylglycerol (ditetradecanoyl, n-C14:0) <=> cardiolipin (tetratetradecanoyl, n-C14:0) + Glycerol  (cytosol)
   Genes: ERR1022340.contigs.RAST.CDS.1281 or ERR1022340.contigs.RAST.CDS.3007 or ERR1022340.contigs.RAST.CDS.724

18. palmitoyl-cardiolipin synthase, EC 2.7.8.-
   2 Phosphatidylglycerol (dihexadecanoyl, n-C16:0) <=> cardiolipin (tetrahexadecanoyl, n-C16:0) + Glycerol  (cytosol)
   Genes: ERR1022340.contigs.RAST.CDS.1281 or ERR1022340.contigs.RAST.CDS.3007 or ERR1022340.contigs.RAST.CDS.724

19. stearoyl-cardiolipin synthase, EC 2.7.8.-
   2 Phosphatidylglycerol (dioctadecanoyl, n-C18:0) <=> cardiolipin (tetraoctadecanoyl, n-C18:0) + Glycerol  (cytosol)
   Genes: ERR1022340.contigs.RAST.CDS.3007 or ERR1022340.contigs.RAST.CDS.1281 or ERR1022340.contigs.RAST.CDS.724

20. anteisopentadecanoyl-cardiolipin synthase, EC 2.7.8.-
   2 Phosphatidylglycerol (12-methyl-tetradecanoyl, anteiso-C15) <=> cardiolipin (12-methyl-tetradecanoyl, anteiso-C15) + Glycerol  (cytosol)
   Genes: ERR1022340.contigs.RAST.CDS.1281 or ERR1022340.contigs.RAST.CDS.3007 or ERR1022340.contigs.RAST.CDS.724

21. anteisoheptadecanoyl-cardiolipin synthase, EC 2.7.8.-
   2 Phosphatidylglycerol (14-methyl-hexadecanoyl, anteiso-C17) <=> cardiolipin (14-methyl-hexadecanoyl, anteiso-C17) + Glycerol  (cytosol)
   Genes: ERR1022340.contigs.RAST.CDS.724 or ERR1022340.contigs.RAST.CDS.1281 or ERR1022340.contigs.RAST.CDS.3007

22. isotetradecanoyl-cardiolipin synthase, EC 2.7.8.-
   2 Phosphatidylglycerol (12-methyltridecanoyl, iso-C14) <=> cardiolipin (12-methyl-tridecanoyl, iso-C14) + Glycerol  (cytosol)
   Genes: ERR1022340.contigs.RAST.CDS.1281 or ERR1022340.contigs.RAST.CDS.3007 or ERR1022340.contigs.RAST.CDS.724

23. isopentadecanoyl-cardiolipin synthase, EC 2.7.8.-
   2 Phosphatidylglycerol (13-methyltetradecanoyl, iso-C15) <=> cardiolipin (13-methyl-tetradecanoyl, iso-C15) + Glycerol  (cytosol)
   Genes: ERR1022340.contigs.RAST.CDS.724 or ERR1022340.contigs.RAST.CDS.1281 or ERR1022340.contigs.RAST.CDS.3007

24. isohexadecanoyl-cardiolipin synthase, EC 2.7.8.-
   2 Phosphatidylglycerol (14-methylpentadecanoyl, iso-C16) <=> cardiolipin (14-methyl-pentadecanoyl, iso-C16) + Glycerol  (cytosol)
   Genes: ERR1022340.contigs.RAST.CDS.3007 or ERR1022340.contigs.RAST.CDS.1281 or ERR1022340.contigs.RAST.CDS.724

25. isoheptadecanoyl-cardiolipin synthase, EC 2.7.8.-
   2 Phosphatidylglycerol (15-methyl-hexadecanoyl, iso-C17) <=> cardiolipin (15-methyl-hexadecanoyl, iso-C17) + Glycerol  (cytosol)
   Genes: ERR1022340.contigs.RAST.CDS.724 or ERR1022340.contigs.RAST.CDS.1281 or ERR1022340.contigs.RAST.CDS.3007

26. Glycerol dehydrogenase, EC 1.1.1.6
   Glycerol + NAD+ => glycerone + H+ + NADH  (cytosol)
   Genes: ERR1022340.contigs.RAST.CDS.316

27. Glycerol Kinase, EC 2.7.1.30
   ATP + Glycerol => ADP + Glycerol 3-phosphate + H+  (cytosol)
   Genes: ERR1022340.contigs.RAST.CDS.1666

28. glycerol-3-phosphate acyltransferase (C12:0), EC 2.3.1.15
   Dodecanoyl-ACP (n-C12:0ACP) + Glycerol 3-phosphate => 1-acyl-sn-glycerol 3-phosphate(2-) + acyl carrier protein  (cytosol)
   Genes: ERR1022340.contigs.RAST.CDS.171 and ERR1022340.contigs.RAST.CDS.2960

29. 1-tetradecanoyl-sn-glycerol 3-phosphate O-acyltransferase (n-C12:0), EC 2.3.1.51
   1-acyl-sn-glycerol 3-phosphate(2-) + Dodecanoyl-ACP (n-C12:0ACP) => acyl carrier protein + 1,2-didodecanoyl-sn-glycerol 3-phosphate  (cytosol)
   Genes: ERR1022340.contigs.RAST.CDS.555 or ERR1022340.contigs.RAST.CDS.754

30. CDP-diacylglycerol synthetase (n-C12:0), EC 2.7.7.41
   CTP + H+ + 1,2-didodecanoyl-sn-glycerol 3-phosphate => CDP-1,2-didodecanoylglycerol + Diphosphate  (cytosol)
   Genes: ERR1022340.contigs.RAST.CDS.1108

31. Phosphatidylglycerol synthase (n-C12:0), EC 2.7.8.5
   CDP-1,2-didodecanoylglycerol + Glycerol 3-phosphate => CMP + H+ + Phosphatidylglycerophosphate (didodecanoyl, n-C12:0)  (cytosol)
   Genes: ERR1022340.contigs.RAST.CDS.3000 or ERR1022340.contigs.RAST.CDS.2880 or ERR1022340.contigs.RAST.CDS.1286

32. phosphatidylglycerol phosphate phosphatase (n-C14:0), EC 3.1.3.27
   H2O + Phosphatidylglycerophosphate (didodecanoyl, n-C12:0) => Phosphatidylglycerol (didodecanoyl, n-C12:0) + phosphate  (cytosol)
   Genes: ERR1022340.contigs.RAST.CDS.1203

33. Phosphatidylserine syntase (n-C12:0), EC 2.7.8.8
   CDP-1,2-didodecanoylglycerol + L-serine => CMP + H+ + phosphatidylserine (didodecanoyl, n-C12:0)  (cytosol)
   Genes: ERR1022340.contigs.RAST.CDS.2444

34. Phosphatidylserine decarboxylase (n-C12:0), EC 4.1.1.65
   H+ + phosphatidylserine (didodecanoyl, n-C12:0) => CO2 + phosphatidylethanolamine (didodecanoyl, n-C12:0)  (cytosol)
   Genes: ERR1022340.contigs.RAST.CDS.2445

35. Lysophospholipase L1 (2-acylglycerophosphotidate, n-C12:0), EC 3.1.1.5
   1-acyl-sn-glycerol 3-phosphate(2-) + H2O => laurate + Glycerol 3-phosphate + H+  (cytosol)
   Genes: ERR1022340.contigs.RAST.CDS.1318 or ERR1022340.contigs.RAST.CDS.477

36. glycerol-3-phosphate acyltransferase (C14:0), EC 2.3.1.15
   Glycerol 3-phosphate + Myristoyl-ACP (n-C14:0ACP) => 1-tetradecanoyl-sn-glycerol 3-phosphate + acyl carrier protein  (cytosol)
   Genes: ERR1022340.contigs.RAST.CDS.2960 and ERR1022340.contigs.RAST.CDS.171

37. 1-tetradecanoyl-sn-glycerol 3-phosphate O-acyltransferase (n-C14:0), EC 2.3.1.51
   1-tetradecanoyl-sn-glycerol 3-phosphate + Myristoyl-ACP (n-C14:0ACP) => acyl carrier protein + 1,2-ditetradecanoyl-sn-glycerol 3-phosphate  (cytosol)
   Genes: ERR1022340.contigs.RAST.CDS.754 or ERR1022340.contigs.RAST.CDS.555

38. Lysophospholipase L1 (2-acylglycerophosphotidate, n-C14:0), EC 3.1.1.5
   1-tetradecanoyl-sn-glycerol 3-phosphate + H2O => Glycerol 3-phosphate + H+ + tetradecanoate (n-C14:0)  (cytosol)
   Genes: ERR1022340.contigs.RAST.CDS.1318 or ERR1022340.contigs.RAST.CDS.477

39. glycerol-3-phosphate acyltransferase (C14:1), EC 2.3.1.15
   Glycerol 3-phosphate + cis-tetradec-7-enoyl-[acyl-carrier protein] (n-C14:1) => 1-tetradec-7-enoyl-sn-glycerol 3-phosphate + acyl carrier protein  (cytosol)
   Genes: ERR1022340.contigs.RAST.CDS.171 and ERR1022340.contigs.RAST.CDS.2960

40. 1-tetradec-7-enoyl-sn-glycerol 3-phosphate O-acyltransferase (n-C14:1), EC 2.3.1.51
   1-tetradec-7-enoyl-sn-glycerol 3-phosphate + cis-tetradec-7-enoyl-[acyl-carrier protein] (n-C14:1) => acyl carrier protein + 1,2-ditetradec-7-enoyl-sn-glycerol 3-phosphate  (cytosol)
   Genes: ERR1022340.contigs.RAST.CDS.555 or ERR1022340.contigs.RAST.CDS.754

41. CDP-diacylglycerol synthetase (n-C14:1), EC 2.7.7.41
   CTP + H+ + 1,2-ditetradec-7-enoyl-sn-glycerol 3-phosphate => CDP-1,2-ditetradec-7-enoylglycerol + Diphosphate  (cytosol)
   Genes: ERR1022340.contigs.RAST.CDS.1108

42. Phosphatidylglycerol synthase (n-C14:1), EC 2.7.8.5
   CDP-1,2-ditetradec-7-enoylglycerol + Glycerol 3-phosphate => CMP + H+ + Phosphatidylglycerophosphate (ditetradec-7-enoyl, n-C14:1)  (cytosol)
   Genes: ERR1022340.contigs.RAST.CDS.1286 or ERR1022340.contigs.RAST.CDS.2880 or ERR1022340.contigs.RAST.CDS.3000

43. phosphatidylglycerol phosphate phosphatase (n-C14:1), EC 3.1.3.27
   H2O + Phosphatidylglycerophosphate (ditetradec-7-enoyl, n-C14:1) => Phosphatidylglycerol (ditetradec-7-enoyl, n-C14:1) + phosphate  (cytosol)
   Genes: ERR1022340.contigs.RAST.CDS.1203

44. Phosphatidylserine syntase (n-C14:1), EC 2.7.8.8
   CDP-1,2-ditetradec-7-enoylglycerol + L-serine => CMP + H+ + phosphatidylserine (ditetradec-7-enoyl, n-C14:1)  (cytosol)
   Genes: ERR1022340.contigs.RAST.CDS.2444

45. Phosphatidylserine decarboxylase (n-C14:1), EC 4.1.1.65
   H+ + phosphatidylserine (ditetradec-7-enoyl, n-C14:1) => CO2 + phosphatidylethanolamine (ditetradec-7-enoyl, n-C14:1)  (cytosol)
   Genes: ERR1022340.contigs.RAST.CDS.2445

46. Lysophospholipase L1 (2-acylglycerophosphotidate, n-C14:1), EC 3.1.1.5
   1-tetradec-7-enoyl-sn-glycerol 3-phosphate + H2O => Glycerol 3-phosphate + H+ + tetradecenoate (n-C14:1)  (cytosol)
   Genes: ERR1022340.contigs.RAST.CDS.1318 or ERR1022340.contigs.RAST.CDS.477

47. glycerol-3-phosphate acyltransferase (C16:0), EC 2.3.1.15
   Glycerol 3-phosphate + Palmitoyl-ACP (n-C16:0ACP) => 1-hexadecanoyl-sn-glycerol 3-phosphate + acyl carrier protein  (cytosol)
   Genes: ERR1022340.contigs.RAST.CDS.2960 and ERR1022340.contigs.RAST.CDS.171

48. palmitoyl-1-acylglycerol-3-phosphate O-acyltransferase, EC 2.3.1.51
   1-hexadecanoyl-sn-glycerol 3-phosphate + Palmitoyl-CoA (n-C16:0CoA) => CoA + 1,2-dihexadecanoyl-sn-glycerol 3-phosphate  (cytosol)
   Genes: ERR1022340.contigs.RAST.CDS.555 or ERR1022340.contigs.RAST.CDS.754

49. CDP-diacylglycerol synthetase (n-C16:0), EC 2.7.7.41
   CTP + H+ + 1,2-dihexadecanoyl-sn-glycerol 3-phosphate => CDP-1,2-dihexadecanoylglycerol + Diphosphate  (cytosol)
   Genes: ERR1022340.contigs.RAST.CDS.1108

50. Phosphatidylglycerol synthase (n-C16:0), EC 2.7.8.5
   CDP-1,2-dihexadecanoylglycerol + Glycerol 3-phosphate => CMP + H+ + Phosphatidylglycerophosphate (dihexadecanoyl, n-C16:0)  (cytosol)
   Genes: ERR1022340.contigs.RAST.CDS.3000 or ERR1022340.contigs.RAST.CDS.2880 or ERR1022340.contigs.RAST.CDS.1286

51. phosphatidylglycerol phosphate phosphatase (n-C16:0), EC 3.1.3.27
   H2O + Phosphatidylglycerophosphate (dihexadecanoyl, n-C16:0) => Phosphatidylglycerol (dihexadecanoyl, n-C16:0) + phosphate  (cytosol)
   Genes: ERR1022340.contigs.RAST.CDS.1203

52. Phosphatidylserine syntase (n-C16:0), EC 2.7.8.8
   CDP-1,2-dihexadecanoylglycerol + L-serine => CMP + H+ + phosphatidylserine (dihexadecanoyl, n-C16:0)  (cytosol)
   Genes: ERR1022340.contigs.RAST.CDS.2444

53. Phosphatidylserine decarboxylase (n-C16:0), EC 4.1.1.65
   H+ + phosphatidylserine (dihexadecanoyl, n-C16:0) => CO2 + phosphatidylethanolamine (dihexadecanoyl, n-C16:0)  (cytosol)
   Genes: ERR1022340.contigs.RAST.CDS.2445

54. 1-hexadecanoyl-sn-glycerol 3-phosphate O-acyltransferase (n-C16:0), EC 2.3.1.51
   1-hexadecanoyl-sn-glycerol 3-phosphate + Palmitoyl-ACP (n-C16:0ACP) => acyl carrier protein + 1,2-dihexadecanoyl-sn-glycerol 3-phosphate  (cytosol)
   Genes: ERR1022340.contigs.RAST.CDS.555 or ERR1022340.contigs.RAST.CDS.754

55. Lysophospholipase L1 (2-acylglycerophosphotidate, n-C16:0), EC 3.1.1.5
   1-hexadecanoyl-sn-glycerol 3-phosphate + H2O => Glycerol 3-phosphate + H+ + Hexadecanoate (n-C16:0)  (cytosol)
   Genes: ERR1022340.contigs.RAST.CDS.1318 or ERR1022340.contigs.RAST.CDS.477

56. glycerol-3-phosphate acyltransferase (C16:1), EC 2.3.1.15
   Glycerol 3-phosphate + cis-hexadec-9-enoyl-[acyl-carrier protein] (n-C16:1) => 1-hexadec-9-enoyl-sn-glycerol 3-phosphate + acyl carrier protein  (cytosol)
   Genes: ERR1022340.contigs.RAST.CDS.2960 and ERR1022340.contigs.RAST.CDS.171

57. 1-hexadec-7-enoyl-sn-glycerol 3-phosphate O-acyltransferase (n-C16:1), EC 2.3.1.51
   1-hexadec-9-enoyl-sn-glycerol 3-phosphate + cis-hexadec-9-enoyl-[acyl-carrier protein] (n-C16:1) => acyl carrier protein + 1,2-dihexadec-9-enoyl-sn-glycerol 3-phosphate  (cytosol)
   Genes: ERR1022340.contigs.RAST.CDS.555 or ERR1022340.contigs.RAST.CDS.754

58. CDP-diacylglycerol synthetase (n-C16:1), EC 2.7.7.41
   CTP + H+ + 1,2-dihexadec-9-enoyl-sn-glycerol 3-phosphate => CDP-1,2-dihexadec-9-enoylglycerol + Diphosphate  (cytosol)
   Genes: ERR1022340.contigs.RAST.CDS.1108

59. Phosphatidylglycerol synthase (n-C16:1), EC 2.7.8.5
   CDP-1,2-dihexadec-9-enoylglycerol + Glycerol 3-phosphate => CMP + H+ + Phosphatidylglycerophosphate (dihexadec-9-enoyl, n-C16:1)  (cytosol)
   Genes: ERR1022340.contigs.RAST.CDS.2880 or ERR1022340.contigs.RAST.CDS.1286 or ERR1022340.contigs.RAST.CDS.3000

60. phosphatidylglycerol phosphate phosphatase (n-C16:1), EC 3.1.3.27
   H2O + Phosphatidylglycerophosphate (dihexadec-9-enoyl, n-C16:1) => Phosphatidylglycerol (dihexadec-9-enoyl, n-C16:1) + phosphate  (cytosol)
   Genes: ERR1022340.contigs.RAST.CDS.1203

61. Phosphatidylserine syntase (n-C16:1), EC 2.7.8.8
   CDP-1,2-dihexadec-9-enoylglycerol + L-serine => CMP + H+ + phosphatidylserine (dihexadec-9-enoyl, n-C16:1)  (cytosol)
   Genes: ERR1022340.contigs.RAST.CDS.2444

62. Phosphatidylserine decarboxylase (n-C16:1), EC 4.1.1.65
   H+ + phosphatidylserine (dihexadec-9-enoyl, n-C16:1) => CO2 + phosphatidylethanolamine (dihexadec-9enoyl, n-C16:1)  (cytosol)
   Genes: ERR1022340.contigs.RAST.CDS.2445

63. Lysophospholipase L1 (2-acylglycerophosphotidate, n-C16:1), EC 3.1.1.5
   1-hexadec-9-enoyl-sn-glycerol 3-phosphate + H2O => Glycerol 3-phosphate + H+ + Hexadecenoate (n-C16:1)  (cytosol)
   Genes: ERR1022340.contigs.RAST.CDS.1318 or ERR1022340.contigs.RAST.CDS.477

64. glycerol-3-phosphate acyltransferase (C18:0), EC 2.3.1.15
   Glycerol 3-phosphate + Octadecanoyl-ACP (n-C18:0ACP) => 1-octadecanoyl-sn-glycerol 3-phosphate + acyl carrier protein  (cytosol)
   Genes: ERR1022340.contigs.RAST.CDS.2960 and ERR1022340.contigs.RAST.CDS.171

65. stearoyl-1-acylglycerol-3-phosphate O-acyltransferase, EC 2.3.1.51
   1-octadecanoyl-sn-glycerol 3-phosphate + Stearoyl-CoA (n-C18:0CoA) => CoA + 1,2-dioctadecanoyl-sn-glycerol 3-phosphate  (cytosol)
   Genes: ERR1022340.contigs.RAST.CDS.754 or ERR1022340.contigs.RAST.CDS.555

66. CDP-diacylglycerol synthetase (n-C18:0), EC 2.7.7.41
   CTP + H+ + 1,2-dioctadecanoyl-sn-glycerol 3-phosphate => CDP-1,2-dioctadecanoylglycerol + Diphosphate  (cytosol)
   Genes: ERR1022340.contigs.RAST.CDS.1108

67. Phosphatidylglycerol synthase (n-C18:0), EC 2.7.8.5
   CDP-1,2-dioctadecanoylglycerol + Glycerol 3-phosphate => CMP + H+ + Phosphatidylglycerophosphate (dioctadecanoyl, n-C18:0)  (cytosol)
   Genes: ERR1022340.contigs.RAST.CDS.1286 or ERR1022340.contigs.RAST.CDS.2880 or ERR1022340.contigs.RAST.CDS.3000

68. phosphatidylglycerol phosphate phosphatase (n-C18:0), EC 3.1.3.27
   H2O + Phosphatidylglycerophosphate (dioctadecanoyl, n-C18:0) => Phosphatidylglycerol (dioctadecanoyl, n-C18:0) + phosphate  (cytosol)
   Genes: ERR1022340.contigs.RAST.CDS.1203

69. Phosphatidylserine syntase (n-C18:0), EC 2.7.8.8
   CDP-1,2-dioctadecanoylglycerol + L-serine => CMP + H+ + phosphatidylserine (dioctadecanoyl, n-C18:0)  (cytosol)
   Genes: ERR1022340.contigs.RAST.CDS.2444

70. Phosphatidylserine decarboxylase (n-C18:0), EC 4.1.1.65
   H+ + phosphatidylserine (dioctadecanoyl, n-C18:0) => CO2 + phosphatidylethanolamine (dioctadecanoyl, n-C18:0)  (cytosol)
   Genes: ERR1022340.contigs.RAST.CDS.2445

71. 1-octadecanoyl-sn-glycerol 3-phosphate O-acyltransferase (n-C18:0), EC 2.3.1.51
   1-octadecanoyl-sn-glycerol 3-phosphate + Octadecanoyl-ACP (n-C18:0ACP) => acyl carrier protein + 1,2-dioctadecanoyl-sn-glycerol 3-phosphate  (cytosol)
   Genes: ERR1022340.contigs.RAST.CDS.754 or ERR1022340.contigs.RAST.CDS.555

72. Lysophospholipase L1 (2-acylglycerophosphotidate, n-C18:0), EC 3.1.1.5
   1-octadecanoyl-sn-glycerol 3-phosphate + H2O => Glycerol 3-phosphate + H+ + octadecanoate (n-C18:0)  (cytosol)
   Genes: ERR1022340.contigs.RAST.CDS.1318 or ERR1022340.contigs.RAST.CDS.477

73. glycerol-3-phosphate acyltransferase (C18:1), EC 2.3.1.15
   Glycerol 3-phosphate + cis-octadec-11-enoyl-[acyl-carrier protein] (n-C18:1) => 1-octadec-11-enoyl-sn-glycerol 3-phosphate + acyl carrier protein  (cytosol)
   Genes: ERR1022340.contigs.RAST.CDS.2960 and ERR1022340.contigs.RAST.CDS.171

74. 1-octadec-7-enoyl-sn-glycerol 3-phosphate O-acyltransferase (n-C18:1), EC 2.3.1.51
   1-octadec-11-enoyl-sn-glycerol 3-phosphate + cis-octadec-11-enoyl-[acyl-carrier protein] (n-C18:1) => acyl carrier protein + 1,2-dioctadec-11-enoyl-sn-glycerol 3-phosphate  (cytosol)
   Genes: ERR1022340.contigs.RAST.CDS.754 or ERR1022340.contigs.RAST.CDS.555

75. CDP-diacylglycerol synthetase (n-C18:1), EC 2.7.7.41
   CTP + H+ + 1,2-dioctadec-11-enoyl-sn-glycerol 3-phosphate => CDP-1,2-dioctadec-11-enoylglycerol + Diphosphate  (cytosol)
   Genes: ERR1022340.contigs.RAST.CDS.1108

76. Phosphatidylglycerol synthase (n-C18:1), EC 2.7.8.5
   CDP-1,2-dioctadec-11-enoylglycerol + Glycerol 3-phosphate => CMP + H+ + Phosphatidylglycerophosphate (dioctadec-11-enoyl, n-C18:1)  (cytosol)
   Genes: ERR1022340.contigs.RAST.CDS.3000 or ERR1022340.contigs.RAST.CDS.2880 or ERR1022340.contigs.RAST.CDS.1286

77. phosphatidylglycerol phosphate phosphatase (n-C18:1), EC 3.1.3.27
   H2O + Phosphatidylglycerophosphate (dioctadec-11-enoyl, n-C18:1) => Phosphatidylglycerol (dioctadec-11-enoyl, n-C18:1) + phosphate  (cytosol)
   Genes: ERR1022340.contigs.RAST.CDS.1203

78. Phosphatidylserine syntase (n-C18:1), EC 2.7.8.8
   CDP-1,2-dioctadec-11-enoylglycerol + L-serine => CMP + H+ + phosphatidylserine (dioctadec-11-enoyl, n-C18:1)  (cytosol)
   Genes: ERR1022340.contigs.RAST.CDS.2444

79. Phosphatidylserine decarboxylase (n-C18:1), EC 4.1.1.65
   H+ + phosphatidylserine (dioctadec-11-enoyl, n-C18:1) => CO2 + phosphatidylethanolamine (dioctadec-11-enoyl, n-C18:1)  (cytosol)
   Genes: ERR1022340.contigs.RAST.CDS.2445

80. Lysophospholipase L1 (2-acylglycerophosphotidate, n-C18:1), EC 3.1.1.5
   1-octadec-11-enoyl-sn-glycerol 3-phosphate + H2O => Glycerol 3-phosphate + H+ + octadecenoate (n-C18:1)  (cytosol)
   Genes: ERR1022340.contigs.RAST.CDS.1318 or ERR1022340.contigs.RAST.CDS.477

81. anteisopentadecanoyl-glycerol-3-phosphate O-acyltransferase, EC 2.3.1.15
   fa4coa,Anteiso-C15:0 CoA Anteisopentadecanoyl-CoA + Glycerol 3-phosphate + H+ => 1-anteisopentadecanoyl-sn-glycerol 3-phosphate (12-methyl-tetradecanoyl, anteiso-C15) + CoA  (cytosol)
   Genes: ERR1022340.contigs.RAST.CDS.171 and ERR1022340.contigs.RAST.CDS.2960

82. anteisopentadecanoyl-1-acylglycerol-3-phosphate O-acyltransferase, EC 2.3.1.51
   1-anteisopentadecanoyl-sn-glycerol 3-phosphate (12-methyl-tetradecanoyl, anteiso-C15) + fa4coa,Anteiso-C15:0 CoA Anteisopentadecanoyl-CoA => CoA + H+ + 1,2-dianteisopentadecanoyl-sn-glycerol 3-phosphate (12-methyl-tetradecanoyl, anteiso-C15)  (cytosol)
   Genes: ERR1022340.contigs.RAST.CDS.555 or ERR1022340.contigs.RAST.CDS.754

83. anteisopentadecanoyl-phosphatidate cytidylyltransferase, EC 2.7.7.41
   CTP + H+ + 1,2-dianteisopentadecanoyl-sn-glycerol 3-phosphate (12-methyl-tetradecanoyl, anteiso-C15) => CDP-1,2-dianteisopentadecanoylglycerol (12-methyl-tetradecanoyl, anteiso-C15) + Diphosphate  (cytosol)
   Genes: ERR1022340.contigs.RAST.CDS.1108

84. anteisopentadecanoyl-CDPdiacylglycerolsn-glycerol-3-phosphate 3-phosphatidyltransferase, EC 2.7.8.5
   CDP-1,2-dianteisopentadecanoylglycerol (12-methyl-tetradecanoyl, anteiso-C15) + Glycerol 3-phosphate => CMP + H+ + Phosphatidylglycerophosphate (12-methyl-tetradecanoyl, anteiso-C15)  (cytosol)
   Genes: ERR1022340.contigs.RAST.CDS.3000 or ERR1022340.contigs.RAST.CDS.1286 or ERR1022340.contigs.RAST.CDS.2880

85. anteisopentadecanoyl-Phosphatidylglycerophosphate phosphohydrolase, EC 3.1.3.27
   H2O + Phosphatidylglycerophosphate (12-methyl-tetradecanoyl, anteiso-C15) => Phosphatidylglycerol (12-methyl-tetradecanoyl, anteiso-C15) + phosphate  (cytosol)
   Genes: ERR1022340.contigs.RAST.CDS.1203

86. anteisopentadecanoyl-CDPdiacylglycerol-serine O-phosphatidyltransferase, EC 2.7.8.8
   CDP-1,2-dianteisopentadecanoylglycerol (12-methyl-tetradecanoyl, anteiso-C15) + L-serine => CMP + H+ + Phosphatidylserine (12-methyl-tetradecanoyl, anteiso-C15)  (cytosol)
   Genes: ERR1022340.contigs.RAST.CDS.2444

Subsystem: Glycerophospholipid metabolism